MAGs_co_5657 (ParkinsonLab/ChickenGIT_modeling): L-tryptophan degradation V (side chain pathway)
Organism: an organism or community that the file does not name
17 reactions and 1 gene.

1. Ethanol:NAD+ oxidoreductase, EC 1.1.1.1
   NAD + Ethanol <-> H+ + NADH + Acetaldehyde  (cytosol)
   Genes: MAGs_co_5657_fna12_348_1598
   KEGG R00754; MetaNetX MNXR95725

2. Glycerol:NAD+ oxidoreductase, EC 1.1.1.1
   NAD + Glycerol <-> H+ + NADH + D-Glyceraldehyde  (cytosol)
   Genes: MAGs_co_5657_fna12_348_1598
   KEGG R01036; MetaNetX MNXR95709

3. Retinol:NAD+ oxidoreductase, EC 1.1.1.1
   NAD + Retinol <-> H+ + NADH + Retinal  (cytosol)
   Genes: MAGs_co_5657_fna12_348_1598
   KEGG R02124; MetaNetX MNXR103439

4. Propane-1,3-diol:NAD+ 1-oxidoreductase, EC 1.1.1.1
   H+ + NADH + Propanal <-> NAD + Optal  (cytosol)
   Genes: MAGs_co_5657_fna12_348_1598
   KEGG R02377; MetaNetX MNXR95727

5. Phenylethylalcohol:NAD+ oxidoreductase, EC 1.1.1.1
   NAD + 2-phenylethanol <-> H+ + NADH + alpha-Tolualdehyde  (cytosol)
   Genes: MAGs_co_5657_fna12_348_1598
   KEGG R02611; MetaNetX MNXR95722

6. 4-Hydroxyphenylethanol:NAD+ oxidoreductase, EC 1.1.1.1
   NAD + Tyrosol <-> H+ + NADH + 4-Hydroxyphenylacetaldehyde  (cytosol)
   Genes: MAGs_co_5657_fna12_348_1598
   KEGG R04304; MetaNetX MNXR108795

7. rxn03282, EC 1.1.1.1
   NAD + 5beta-Cholestane-3alpha,7alpha,26-triol <-> H+ + NADH + 3alpha,7alpha-Dihydroxy-5beta-cholestan-26-al  (cytosol)
   Genes: MAGs_co_5657_fna12_348_1598
   KEGG R04805; MetaNetX MNXR109129

8. 3,4-Dihydroxyphenylethyleneglycol:NAD+ oxidoreductase, EC 1.1.1.1
   NAD + 3,4-Dihydroxyphenylethyleneglycol <-> H+ + NADH + 3,4-Dihydroxymandelaldehyde  (cytosol)
   Genes: MAGs_co_5657_fna12_348_1598
   KEGG R04880; MetaNetX MNXR94833

9. 3-Methylbutanol:NAD(P) oxidoreductase, EC 1.1.1.1
   NAD + Isoamyl alcohol <-> H+ + NADH + 3-Methylbutanal  (cytosol)
   Genes: MAGs_co_5657_fna12_348_1598
   MetaNetX MNXR95720

10. 1-hydroxymethylnaphthalene:NAD+ oxidoreductase, EC 1.1.1.1
   NAD + 1-Naphthalenemethanol <-> H+ + NADH + 1-Naphthaldehyde  (cytosol)
   Genes: MAGs_co_5657_fna12_348_1598
   KEGG R06917; MetaNetX MNXR110642

11. (2-naphthyl)methanol:NAD+ oxidoreductase, EC 1.1.1.1
   NAD + (2-Naphthyl)methanol <-> H+ + NADH + 2-Naphthaldehyde  (cytosol)
   Genes: MAGs_co_5657_fna12_348_1598
   KEGG R06927; MetaNetX MNXR110652

12. Trichloroethanol:NAD+ oxidoreductase, EC 1.1.1.1
   H+ + NADH + Chloral hydrate -> H2O + NAD + Trichloroethanol  (cytosol)
   Genes: MAGs_co_5657_fna12_348_1598
   KEGG R07105; MetaNetX MNXR110813

13. alcophosphamide:NAD+ oxidoreductase, EC 1.1.1.1
   H+ + NADH + Aldophosphamide <-> NAD + Alcophosphamide  (cytosol)
   Genes: MAGs_co_5657_fna12_348_1598
   KEGG R08281; MetaNetX MNXR111836

14. 2-phenyl-1,3-propanediol monocarbamate:NAD+ oxidoreductase, EC 1.1.1.1
   NAD + 2-Phenyl-1,3-propanediol monocarbamate <-> H+ + NADH + 3-Carbamoyl-2-phenylpropionaldehyde  (cytosol)
   Genes: MAGs_co_5657_fna12_348_1598
   KEGG R08306; MetaNetX MNXR111858

15. 4-hydroxy-5-phenyltetrahydro-1,3-oxazin-2-one:NAD+ oxidoreductase, EC 1.1.1.1
   NAD + 4-Hydroxy-5-phenyltetrahydro-1,3-oxazin-2-one <-> H+ + NADH + 5-Phenyl-1,3-oxazinane-2,4-dione  (cytosol)
   Genes: MAGs_co_5657_fna12_348_1598
   KEGG R08310; MetaNetX MNXR111862

16. trans-3-Chloro-2-propene-1-ol:NAD+ oxidoreductase, EC 1.1.1.1
   NAD + trans-3-Chloro-2-propene-1-ol <-> H+ + NADH + 3-Chloroallyl aldehyde  (cytosol)
   Genes: MAGs_co_5657_fna12_348_1598
   KEGG R05233; MetaNetX MNXR109409

17. cis-3-Chloro-2-propene-1-ol:NAD+ oxidoreductase, EC 1.1.1.1
   NAD + cis-3-Chloro-2-propene-1-ol <-> H+ + NADH + cis-3-Chloroallyl aldehyde  (cytosol)
   Genes: MAGs_co_5657_fna12_348_1598
   KEGG R05234; MetaNetX MNXR109410